Pathway: Biosynthesis of cofactors - Mycoplasmopsis meleagridis
KEGG pathway mmel01240
Organism: Mycoplasmopsis meleagridis (Prokaryotes > Bacteria > Mycoplasmatota > Mycoplasmopsis)
The steps and any description are KEGG's general ones. This genome's genes are matched to them by orthology.
Only part of this genome's gene assignments is listed here.
Class: Pathway map

C1-unit interconversion, prokaryotes (module M00140, partly present)
1) Tetrahydrofolate => 5,10-Methylenetetrahydrofolate. 5,10-Methylenetetrahydrofolate + Glycine + H2O <=> Tetrahydrofolate + L-Serine (R00945, EC 2.1.2.1). Catalysed by glycine hydroxymethyltransferase: MCYN0465 (NCTC10153_00501).
2) 5,10-Methylenetetrahydrofolate <=> 5,10-Methenyltetrahydrofolate. 5,10-Methylenetetrahydrofolate + NADP+ <=> 5,10-Methenyltetrahydrofolate + NADPH (R01220, EC 1.5.1.5). Catalysed by methylenetetrahydrofolate dehydrogenase (NADP+) / methenyltetrahydrofolate cyclohydrolase: folD (NCTC10153_00038).
3) 5,10-Methenyltetrahydrofolate <=> 10-Formyltetrahydrofolate. 5,10-Methenyltetrahydrofolate + H2O <=> 10-Formyltetrahydrofolate + H+ (R01655, EC 3.5.4.9). Catalysed by methylenetetrahydrofolate dehydrogenase (NADP+) / methenyltetrahydrofolate cyclohydrolase: folD.
4) 10-Formyltetrahydrofolate => Tetrahydrofolate. Reaction R00943.

Further reactions
L-Glutamate => L-Glutamyl-tRNA(Glu). tRNA(Glu) + L-Glutamate + ATP <=> L-Glutamyl-tRNA(Glu) + Diphosphate + AMP (R05578, EC 6.1.1.24). Catalysed by nondiscriminating glutamyl-tRNA synthetase: gltX (NCTC10153_00474).
5-Amino-6-(5'-phospho-D-ribitylamino)uracil => 5-Amino-6-(1-D-ribitylamino)uracil. 5-Amino-6-(5'-phospho-D-ribitylamino)uracil + H2O <=> 5-Amino-6-(1-D-ribitylamino)uracil + Orthophosphate (R07280, EC 3.1.3.104). Catalysed by 5-amino-6-(5-phospho-D-ribitylamino)uracil phosphatase: cof (NCTC10153_00507).
Riboflavin => FMN. ATP + Riboflavin <=> ADP + FMN (R00549, EC 2.7.1.26). Catalysed by riboflavin kinase / FMN adenylyltransferase: ribF (NCTC10153_00102).
FMN => FAD. ATP + FMN <=> Diphosphate + FAD (R00161, EC 2.7.7.2). Catalysed by riboflavin kinase / FMN adenylyltransferase: ribF.
Adenylyl-[sulfur-carrier protein] => Thiocarboxy-[sulfur-carrier protein]. [Enzyme]-S-sulfanylcysteine + Adenylyl-[sulfur-carrier protein] + Reduced acceptor <=> AMP + Thiocarboxy-[sulfur-carrier protein] + [Enzyme]-cysteine + Acceptor (R07461, EC 2.8.1.4). Catalysed by tRNA uracil 4-sulfurtransferase: thiI (NCTC10153_00453).
Nicotinate D-ribonucleotide => Deamino-NAD+. ATP + Nicotinate D-ribonucleotide <=> Diphosphate + Deamino-NAD+ (R03005, EC 2.7.7.18). Catalysed by nicotinate-nucleotide adenylyltransferase: nadD (NCTC10153_00220).
AMP => ADP. ATP + AMP <=> 2 ADP (R00127, EC 2.7.4.3). Catalysed by adenylate kinase: adk (NCTC10153_00155).
UMP <=> UDP. ATP + UMP <=> ADP + UDP (R00158, EC 2.7.4.22). Catalysed by uridylate kinase: pyrH (NCTC10153_00540).
L-Methionine => S-Adenosyl-L-methionine. Orthophosphate + Diphosphate + S-Adenosyl-L-methionine <=> ATP + L-Methionine + H2O (R00177, EC 2.5.1.6). Catalysed by S-adenosylmethionine synthetase: metK (NCTC10153_00458).
Nicotinate => Nicotinate D-ribonucleotide. Nicotinate D-ribonucleotide + Diphosphate + ADP + Orthophosphate <=> Nicotinate + 5-Phospho-alpha-D-ribose 1-diphosphate + ATP + H2O + H+ (R01724, EC 6.3.4.21). Catalysed by nicotinate phosphoribosyltransferase: pncB (NCTC10153_00300).
